Model Exported from COBRA Toolbox (Chao-NNU/Pan-genome-sacle-metabolic-model-of-Aspergillus): Exchange and demand reactions
Organism: Aspergillus fischeri
262 reactions.

Boundary reactions, extracellular, leaves the system: (4-hydroxyphenyl)acetate; glycine betaine; glycolate(1-); indole-3-acetate; 3-(methylthio)propionate; phenylacetate; xanthosine; S-adenosyl-4-methylthio-2-oxobutanoate; zeaxanthin; heme O; pseudouridine; guaiacol; putrescine; ceramide D (C26); meso-butane-2,3-diol; 3,4-dihydroxybenzoate; 3-hydroxybenzoate; 4-aminobutanoate; (4-hydroxyphenyl)acetaldehyde; acetoacetate; N-acetyl-D-glucosamine; alpha-D-galactosyl-(1->3)-1D-myo-inositol; 3-beta-D-galactosyl-sn-glycerol; (R,R)-butane-2,3-diol; Catechol; methanethiol; carbon dioxide; epimelibiose; ethanol; D-fructose; glycolaldehyde; D-glucopyranuronate; Glycogen C6H10O5; D-glycerate; homogentisate; D-mannose; melibiitol; D-mannitol; phenylacetaldehyde; tetrahydropteroyltri-L-glutamate(4-); propionate; (-)-quinate; D-ribitol; D-sorbitol; L-sorbopyranose; alpha,alpha-trehalose; Urate C5H4N4O3; vinylbenzene; 2-deoxy-D-ribose 5-phosphate; (R)-mevalonate; AMP(2-); 2-dehydro-D-gluconate; carbamoyl phosphate(2-); alpha-D-mannose 1-phosphate(2-); diphosphate(3-); (6S)-5-formyltetrahydrofolate; N-acetyl-L-glutamate(2-); (1->3)-beta-D-glucan; xylan; (2-hydroxyphenyl)acetate; adenine; adenosine; beta-alanine zwitterion; L-argininium; L-aspartate; cellulose; citrate(3-); CMP(2-); cytosine; cytidine; 2'-deoxyadenosine; 2'-deoxyguanosine; 2'-deoxyuridine; FMN(3-); fumarate(2-); galactitol; L-glutamine zwitterion; guanosine; guanine; L-histidine zwitterion; L-homoserine zwitterion; hydroquinone; inosine; alpha-lactose; L-cysteate(1-); L-lysinium; NMN(-); L-ornithinium(1+); orotate; phosphonatoenolpyruvate; L-phenylalanine zwitterion; keto-phenylpyruvate; (R)-pantothenate; pyridoxine; pyruvate; riboflavin(1-); sphinganine(1+); sphingosine(1+); spermine(4+); succinate(2-); L-tryptophan zwitterion; L-tyrosine zwitterion; UMP(2-); Uracil; uridine; butyrate; hexanoate; nonanoate; isocitric acid; (R)-lactate; behenate; arachidate; decanoate; dodecanoate; palmitate; (9Z)-myristoleate; stearate; (9Z,12Z)-linoleate; tetradecanoate; heptadecanoate; (10E)-heptadecenoate; (10Z)-heptadecenoate; heptanoate; biotinate; L-methionine zwitterion; torulene; ergosterol; lanosterol; zymosterol ester; lycopene; octanoate; folate(2-); neurosporaxanthin; 2,5-furandimethanol; 3-methyl-2-butenal; D-alanine zwitterion; D-aspartate zwitterion; 4-vinylguaiacol; imidazol-4-ylacetate; oxaloacetate(2-); sphingomyelin 26; sphingomyelin 24; ceramide D (C24); 2-methylbutanal; 2-methylbutan-1-ol; 2-methylpropanal; 2-oxobutanoate; 3,4-dimethoxy cinnamic acid; (S)-3-methyl-2-oxopentanoate; 3-methylthiopropanal.

Boundary reactions, extracellular, leaves the system: 4-aminobenzoate; 4-ethylphenol; 5-amino-4-oxopentanoate; D-arabinitol; acetaldehyde; acetamide; acetate; (R)-acetoin; gamma-Amino-gamma-cyanobutanoate; agmatinium(2+); 2-oxoglutarate; L-alanine zwitterion; urea-1-carboxylate; allantoin; allantoate; alpha-aminopropionitrile; arbutin; betaine aldehyde; benzaldehyde; Chitin monomer; cholesterol ester; cholesterol; choline; L-cystathionine dizwitterion; dihydroxyacetone; N,N-dimethylethanolamine; dTMP(2-); dTTP(4-); ethylene glycol; formate; formamide; 1-(sn-glycero-3-O-phosphonato)-1D-myo-inositol; D-glucosamine(1+); L-glutamate; glyoxylate; glycerol; glycine zwitterion; histaminium(1+); 5-hydroxymethylfurfural; D-ribulose; isobutanol; indol-3-ylacetaldehyde; L-iditol; L-isoleucine zwitterion; myo-inositol; L-leucine zwitterion; maltotriose; methanol; N-methylethanolamine; methionol; (S)-methylmalonate semialdehyde; nitrite; nitrate; 2-phenylacetamide; adenosine 3',5'-bismonophosphate(4-); cellobiose; (S)-3-hydroxyisobutyrate; ammonioacetaldehyde; 1,4-benzoquinone; L-rhamnonate; D-ribose; L-rhamnose; N-ribosylnicotinamide; sarcosine zwitterion; L-serine zwitterion; sulfite; geranylgeranyl diphosphate(3-); sucrose; succinicate semialdehyde(1-); thiamine(1+); L-threonine zwitterion; L-valine zwitterion; vanillate; vinylcatechol; D-xylose; xylitol; (S)-malate; 2-phosphonato-D-glycerate(3-); O-phosphonato-L-serine; alpha-D-glucosamine 6-phosphate; alpha-D-glucose 1-phosphate(2-); alpha-D-glucose 6-phosphate(2-); tagatose; trans-4-coumarate(1-); (9Z)-hexadecenoate; (9Z)-oleate; (S)-lactate; salicyl alcohol; salicin; pyridoxal; phytosphingosine(1+); S-adenosyl-L-methionine zwitterion; GMP(2-); fumiquinazoline D; 3-carboxy-3-hydroxy-4-methylpentanoate; benzene-1,2,4-triol; D-galactopyranose; L-proline zwitterion; L-cysteine zwitterion; L-asparagine zwitterion; alpha-D-mannose 6-phosphate(2-).

Boundary reactions, cytosol, leaves the system: ash 1 g; biomass 1 gDCW.

Boundary reactions, extracellular, both ways: ash 1 g; iron(2+); alpha-D-glucose; water; ammonium; dioxygen; sulfate; H+; hydrogenphosphate.